Alanine, aspartate and glutamate metabolism in an organism or community that the file does not name
Subsystem of Model Exported from COBRA Toolbox (emilpaulitz/PCM), a genome-scale metabolic model of an organism or community that the file does not name. It holds 20 reactions and 38 genes.

reaction | equation | compartment | EC | gene rule | PMID
N6-(1,2-dicarboxyethyl)AMP AMP-lyase (fumarate-forming) | adenylo-succinate -> Adenosine 5-monophosphate + Fumarate | chloroplast | 4.3.2.2 | ATws_4_1G41570 or ATws_4_4G26000 | -
2-(Nomega-L-arginino)succinate arginine-lyase (fumarate-forming) | N-(L-Arginino)succinate <-> L-Arginine + 2 H+, proton + Fumarate | chloroplast | 4.3.2.1 | ATws_4_5G19130 | -
L-glutamate:NAD+ oxidoreductase (transaminating) | Nicotinamide adenine dinucleotide - reduced + alpha-Ketoglutarate, 2-Oxoglutarate + Glutamine + H+, proton -> Nicotinamide adenine dinucleotide + 2 Glutamate | chloroplast | 1.4.1.14 | ATws_4_5G52030 | -
L-Aspartate:2-oxoglutarate aminotransferase | alpha-Ketoglutarate, 2-Oxoglutarate + Aspartate <-> Glutamate + Oxaloacetate | chloroplast | 2.6.1.1 | ATws_4_2G21940 or ATws_4_4G39230 | -
5-phosphoribosylamine:diphosphate phospho-alpha-D-ribosyltransferase (glutamate-amidating) | Diphosphate, Pyrophosphate + Glutamate + 5-phospho-beta-D-ribosylaminium <-> H2O, water + Glutamine + 5-Phosphoribosyl 1-pyrophosphate | chloroplast | 2.4.2.14 | ATws_4_2G16750 or ATws_4_4G42060 or ATws_4_4G46060 | -
L-glutamine amidohydrolase | H2O, water + Glutamine -> Ammonia + Glutamate | chloroplast | 1.4.7.1, 2.6.1.85, 6.3.4.2, 6.3.5.5 | ATws_4_2G27940 or ATws_4_2G39800 or ATws_4_5G13010 or ATws_4_5G52030 | -
L-glutamate:NADP+ oxidoreductase (deaminating) | H2O, water + Nicotinamide adenine dinucleotide phosphate + Glutamate <-> Nicotinamide adenine dinucleotide phosphate - reduced + Ammonia + alpha-Ketoglutarate, 2-Oxoglutarate + H+, proton | chloroplast | 1.4.1.13, 1.4.1.3, 1.4.1.4 | P28998 | -
L-glutamate:NADP+ oxidoreductase (transaminating) | Nicotinamide adenine dinucleotide phosphate - reduced + alpha-Ketoglutarate, 2-Oxoglutarate + Glutamine + H+, proton -> Nicotinamide adenine dinucleotide phosphate + 2 Glutamate | chloroplast | 1.4.1.13 | ATws_4_5G52030 | -
L-glutamate:NAD+ oxidoreductase (deaminating) | H2O, water + Nicotinamide adenine dinucleotide + Glutamate <-> Nicotinamide adenine dinucleotide - reduced + Ammonia + alpha-Ketoglutarate, 2-Oxoglutarate + H+, proton | chloroplast | 1.4.1.14, 1.4.1.2, 1.4.1.3 | At5g53460 | -
4-aminobutanoate:2-oxoglutarate aminotransferase | alpha-Ketoglutarate, 2-Oxoglutarate + H+, proton + 4-Aminobutanoate <-> Glutamate + Succinate semialdehyde | chloroplast | 2.6.1.19 | Potri.016G018500 or Potri.006G020900 | -
L-glutamate 1-carboxy-lyase (4-aminobutanoate-forming) | Glutamate + H+, proton -> CO2, carbon dioxide + 4-Aminobutanoate | chloroplast | 4.1.1.15 | Potri.T059300 or Potri.010G100500 or Potri.T059200 or Potri.008G141100 or Potri.004G075300 or Potri.004G075200 or Potri.012G039000 | -
carbon-dioxide:ammonia ligase (ADP-forming,carbamate-phosphorylating) | H2O, water + 2 Adenosine 5-triphosphate + CO2, carbon dioxide + Ammonia -> 2 Adenosine 5-diphosphate + Orthophosphate + 3 H+, proton + Carbamoyl phosphate | chloroplast | 6.3.4.16 | At1g29900 | -
succinate-semialdehyde:NAD+ oxidoreductase | H2O, water + Nicotinamide adenine dinucleotide + Succinate semialdehyde -> Nicotinamide adenine dinucleotide - reduced + H+, proton + Succinate | chloroplast | 1.2.1.16, 1.2.1.24 | Potri.016G102000 or Potri.010G174000 or Potri.008G081900 | -
L-Aspartic acid:oxygen oxidoreductase (deaminating) | H2O, water + O2, oxygen + Aspartate -> Ammonia + Hydrogen peroxide + Oxaloacetate | chloroplast | 1.4.3.16 | ATws_4_5G22510 | -
Asp aminotransferase | Oxaloacetate + L-Alanine <-> Pyruvate + Aspartate | chloroplast | 2.6.1.12 | ATws_4_2G21940 or ATws_4_4G39230 | -
L-Citrulline:L-aspartate ligase (AMP-forming) | Adenosine 5-triphosphate + Aspartate + L-Citrulline -> Diphosphate, Pyrophosphate + Adenosine 5-monophosphate + N-(L-Arginino)succinate | chloroplast | 6.3.4.5 | ATws_4_4G32010 | -
L-aspartate:L-glutamine amido-ligase (AMP-forming) | H2O, water + Adenosine 5-triphosphate + Aspartate + Glutamine -> Diphosphate, Pyrophosphate + Adenosine 5-monophosphate + Glutamate + H+, proton + L-Asparagine | chloroplast | 6.3.5.4 | - | -
L-asparagine amidohydrolase | H2O, water + L-Asparagine -> Ammonia + Aspartate | chloroplast | 3.5.1.1, 3.5.1.38, 3.5.5.4 | Potri.004G199600 or Potri.006G207700 or Potri.009G161001 or Potri.016G074200 or Potri.002G122900 or Potri.014G080600 or Potri.012G063400 or Potri.014G022900 | -
2-oxoglutaramate amidohydrolase | H2O, water + 2-Oxoglutaramate -> Ammonia + alpha-Ketoglutarate, 2-Oxoglutarate + H+, proton | chloroplast | 3.5.1.111, 3.5.1.3 | At5g12040 | -
2-oxosuccinamate amidohydrolase | H2O, water + 2-Oxosuccinamate -> Ammonia + Oxaloacetate + H+, proton | chloroplast | 3.5.1.3 | At5g12040 | -